Cardiolipin Biosynthesis CL(18:2(9Z,12Z)/18:0/20:3(11Z,14Z,17Z)/20:4(5Z,8Z,11Z,14Z)) (SMP0657215)

Organism: Rattus norvegicus
Category: Metabolite Pathway / Metabolic
Propagated by homology from SMP02

Description
Cardiolipin (CL) is an important component of the inner mitochondrial membrane where it constitutes about 20% of the total lipid composition. It is essential for the optimal function of numerous enzymes that are involved in mitochondrial energy metabolism (Wikipedia). Cardiolipin biosynthesis occurs mainly in the mitochondria, but there also exists an alternative synthesis route for CDP-diacylglycerol that takes place in the endoplasmic reticulum. This second route may supplement this pathway. All membrane-localized enzymes are coloured dark green in the image. First, dihydroxyacetone phosphate (or glycerone phosphate) from glycolysis is used by the cytosolic enzyme glycerol-3-phosphate dehydrogenase [NAD(+)] to synthesize sn-glycerol 3-phosphate. Second, the mitochondrial outer membrane enzyme glycerol-3-phosphate acyltransferase esterifies an acyl-group to the sn-1 position of sn-glycerol 3-phosphate to form 1-acyl-sn-glycerol 3-phosphate (lysophosphatidic acid or LPA). Third, the enzyme 1-acyl-sn-glycerol-3-phosphate acyltransferase converts LPA into phosphatidic acid (PA or 1,2-diacyl-sn-glycerol 3-phosphate) by esterifying an acyl-group to the sn-2 position of the glycerol backbone. PA is then transferred to the inner mitochondrial membrane to continue cardiolipin synthesis. Fourth, magnesium-dependent phosphatidate cytidylyltransferase catalyzes the conversion of PA into CDP-diacylglycerol. Fifth, CDP-diacylglycerol--glycerol-3-phosphate 3-phosphatidyltransferase synthesizes phosphatidylglycerophosphate (PGP). Sixth, phosphatidylglycerophosphatase and protein-tyrosine phosphatase dephosphorylates PGP to form phosphatidylglycerol (PG). Last, cardiolipin synthase catalyzes the synthesis of cardiolipin by transferring a phosphatidyl group from a second CDP-diacylglycerol to PG. It requires a divalent metal cation cofactor.

References
PMID 15057822, PMID 22673903, PMID 15489334, PMID 15632090